Escherichia coli (bioasp/precursor): superpathway of histidine, purine, and pyrimidine biosynthesis
Organism: Escherichia coli
6 reactions.
The model file names no subsystems; reactions are grouped by the subsystem or pathway that their identifiers have in BiGG, VMH, KEGG or MetaCyc, so a group may be only a fragment of its pathway.

1. aspartate carbamoyltransferase (ASPCARBTRANS-RXN)
   carbamoyl-phosphate + L-aspartate -> N-carbamoyl-L-aspartate  (NA)

2. dihydroorotase (DIHYDROOROT-RXN)
   N-carbamoyl-L-aspartate -> (S)-dihydroorotate  (NA)

3. dihydroorotate dehydrogenase (RXN0-6491)
   (S)-dihydroorotate -> orotate  (NA)

4. orotate phosphoribosyltransferase (OROPRIBTRANS-RXN)
   orotate + 5-phospho-α-D-ribose 1-diphosphate -> orotidine-5'-phosphate  (NA)

5. orotidine-5&prime;-phosphate decarboxylase (OROTPDECARB-RXN)
   orotidine-5'-phosphate -> uridine-5'-phosphate  (NA)

6. ribose-phosphate diphosphokinase (PRPPSYN-RXN)
   D-ribose-5-phosphate -> 5-phospho-α-D-ribose 1-diphosphate  (NA)